PlantCoreMetabolism v1.3.0 (Toepfer-Lab/Anatomical_Constraints_C4): adenosinenucleotidesless thanigreater thandenovoless than/igreater thanbiosynthesis
Organism: an organism or community that the file does not name
7 reactions.

- 0.65 ATP + 0.65 H+ + 0.35 aATP + AMP ⇌ ADP + aADP in the cytoplasm. ADENYL-KIN-RXN:Adenylate kinase (EC 2.7.4.3), no gene assigned.
- 0.9 ATP + AMP + 0.3 H+ + 0.1 aATP ⇌ 0.4 aADP + 1.6 ADP in the plastid. ADENYL-KIN-RXN:Adenylate kinase (EC 2.7.4.3), no gene assigned.
- 0.01 H+ + 0.2 aADP + 0.8 ADP + Reduced thioredoxin → Oxidized thioredoxin + 0.79 dADP + H2O + 0.21 dADP in the plastid. ADPREDUCT-RXN:NIL (EC 1.17.4.1), no gene assigned.
- 0.21 dADP + 0.79 dADP + 0.1 H+ + 0.9 ATP + 0.1 aATP → 0.21 dATP + 0.2 aADP + 0.79 dATP + 0.8 ADP in the plastid. DADPKIN-RXN:NIL (EC 2.7.4.6), no gene assigned.
- 0.1 aATP + 0.3 H+ + AMP + 0.9 ATP ⇌ 0.4 aADP + 1.6 ADP in the mitochondrion. ADENYL-KIN-RXN:Adenylate kinase (EC 2.7.4.3), no gene assigned.
- 0.9 GTP + 0.1 aGTP + L-ASPARTATE + IMP → 0.2 GDP + 1.3 H+ + Pi + 0.8 aGDP + Adenylosuccinate in the plastid. ADENYLOSUCCINATE-SYNTHASE-RXN:adenylosuccinate synthetase (EC 6.3.4.4), no gene assigned.
- Adenylosuccinate → Fumarate + AMP in the plastid. AMPSYN-RXN:Adenylosuccinate lyase (EC 4.3.2.2), no gene assigned.